NAD Metabolism in an organism or community that the file does not name
Subsystem of SRR9206021.asm1 (Gibbons-Lab/2021_microbiome_course_data), a genome-scale metabolic model of an organism or community that the file does not name. It holds 5 reactions and 3 genes.
The model file names no subsystems; reactions are grouped by the subsystem or pathway that their identifiers have in BiGG, VMH, KEGG or MetaCyc, so a group may be only a fragment of its pathway.

reaction | equation | compartment | EC | gene rule | PMID
NADS2: Nicotinate-mononucleotide adenylyltransferase | ATP + Deamino-NAD+ + L-Glutamine + H2O -> AMP + L-Glutamate + H+ + NAD+ + Diphosphate | cytosol | 6.3.5.1 | k141_76_36 | -
NMNHYD: Nicotinamide ribonucleotide phosphohydrolase | H2O + NMN -> Phosphate + N Ribosylnicotinamide | cytosol | 3.1.3.-, 3.1.3.5 | k141_46_16 | -
PNP: Purine nucleoside phosphorylase | Phosphate + N Ribosylnicotinamide <-> H+ + Nicotinamide + Alpha-D-Ribose 1-phosphate | cytosol | 2.4.2.1 | k141_143_15 | -
NP1: Nucleotide phosphatase | H+ + Nicotinate + Alpha-D-Ribose 1-phosphate -> Nicotinate D-ribonucleoside + Phosphate | cytosol | 2.4.2.1 | k141_143_15 | -
NT5C: 5'-nucleotidase | H2O + Nicotinate D-ribonucleotide -> Nicotinate D-ribonucleoside + Phosphate | cytosol | 3.1.3.-, 3.1.3.5 | k141_46_16 | -